One subsystem of 1196172.3 (emmamglass/PATHGENN), a genome-scale metabolic model of Listeria monocytogenes serotype 4b str. 02-1289: 12 reactions and 26 genes.
The model file names no subsystems; reactions are grouped by the subsystem or pathway that their identifiers have in BiGG, VMH, KEGG or MetaCyc, so a group may be only a fragment of its pathway.
Identifiers like achr:C2U31_11105 are KEGG genes, often of other species, which seem to stand in for this genome's matching genes.

1. ATP:propanoate phosphotransferase, EC 2.7.2.1, 2.7.2.15
   Propionate + ATP <-> Propionyl phosphate + ADP  (cytosol)
   Genes: achr:C2U31_11105 or lmol:LMOL312_1581 or lmf:LMOf2365_1176

2. PTAALT-RXN, EC 2.3.1.-, 2.3.1.222, 2.3.1.8
   Phosphate + Propionyl-CoA <-> CoA + Propionyl phosphate  (cytosol)
   Genes: rtg:NCTC13098_06494 or lmf:LMOf2365_1168 or lia:JL58_06030 or lmf:LMOf2365_2135

3. (2S,3R)-3-Hydroxybutane-1,2,3-tricarboxylate pyruvate-lyase, EC 4.1.3.30
   Methylisocitrate <-> Succinate + Pyruvate  (cytosol)
   Genes: cio:CEQ15_06845

4. Propane-1,2-Diol Hydro-Lyase, EC 4.2.1.28
   (2S)-propane-1,2-diol -> Propanal + H2O  (cytosol)
   Genes: cale:FDN13_09670 or lmf:LMOf2365_1162 or lmf:LMOf2365_1161 or lmog:BN389_11740

5. Propane-1,3-diol:NAD+ 1-oxidoreductase, EC 1.1.1.1, 1.1.1.202
   NADH + H+ + Propanal <-> Optal + NAD  (cytosol)
   Genes: yel:LC20_02023 or lmf:LMOf2365_1181 or lmf:LMOf2365_1174

6. ATP:propanoate adenyltransferase, EC 6.2.1.1, 6.2.1.17
   ATP + Propionate -> Propionyladenylate + PPi  (cytosol)
   Genes: llm:llmg_0627 or lmf:LMOf2365_2700

7. Propionyladenylate:Coa Propionyltransferase, EC 6.2.1.1, 6.2.1.17
   CoA + Propionyladenylate <-> AMP + H+ + Propionyl-CoA  (cytosol)
   Genes: llm:llmg_0627 or lmf:LMOf2365_2700

8. 2-Oxobutanoate formate lyase, EC 2.3.1.-, 2.3.1.54
   2-Oxobutyrate + CoA <-> Formate + Propionyl-CoA  (cytosol)
   Genes: lmo:lmo1917 or lmf:LMOf2365_1425

9. Lactoyl-Coa:Propanoate Coa-Transferase, EC 2.8.3.-, 2.8.3.1
   Lactoyl-CoA + Propionate <-> Propionyl-CoA + L-Lactate  (cytosol)
   Genes: lmf:LMOf2365_2204

10. Glycerone-Phosphate Phosphate-Lyase (Methylglyoxal-Forming), EC 4.2.3.3
   Glycerone-phosphate -> Phosphate + 2-Oxopropanal  (cytosol)
   Genes: lmo:lmo1906

11. R02528, EC 1.1.1.-
   NADPH + H+ + 2-Oxopropanal <-> Acetol + NADP  (cytosol)
   Genes: lmc:Lm4b_00580

12. 2-Hydroxybutyrate:NAD+ oxidoreductase, EC 1.1.1.27
   2-Hydroxybutyrate + NAD <-> NADH + H+ + 2-Oxobutyrate  (cytosol)
   Genes: lmf:LMOf2365_1553 or lmf:LMOf2365_1691 or tvu:AB849_006125 or lmo:lmo0210

Subsystem: Propanoate metabolism